# Folate biosynthesis - Synechococcus sp. PCC 6312
KEGG pathway syne00790
Organism: Synechococcus sp. PCC 6312 (Prokaryotes > Bacteria > Cyanobacteriota > Synechococcus)
Projected from a reference pathway through KEGG orthologs, so not all of it need apply to this organism.
Class: Metabolism > Metabolism of cofactors and vitamins

## PreQ1 biosynthesis, GTP => 7-Aminomethyl-7-deazaguanine (module M00988, complete in this genome)
1) GTP => Formamidopyrimidine nucleoside triphosphate. GTP + H2O <=> Formamidopyrimidine nucleoside triphosphate (R00428, EC 3.5.4.16). Catalysed by GTP cyclohydrolase IA: Syn6312_1508.
2) Formamidopyrimidine nucleoside triphosphate => 2,5-Diaminopyrimidine nucleoside triphosphate. Formamidopyrimidine nucleoside triphosphate + H2O <=> 2,5-Diaminopyrimidine nucleoside triphosphate + Formate (R05046, EC 3.5.4.16). Catalysed by GTP cyclohydrolase IA: Syn6312_1508.
3) 2,5-Diaminopyrimidine nucleoside triphosphate <=> 2,5-Diamino-6-(5'-triphosphoryl-3',4'-trihydroxy-2'-oxopentyl)-amino-4-oxopyrimidine (R05048, EC 3.5.4.16). Catalysed by GTP cyclohydrolase IA: Syn6312_1508.
4) 2,5-Diamino-6-(5'-triphosphoryl-3',4'-trihydroxy-2'-oxopentyl)-amino-4-oxopyrimidine => 7,8-Dihydroneopterin 3'-triphosphate. 7,8-Dihydroneopterin 3'-triphosphate + H2O <=> 2,5-Diamino-6-(5'-triphosphoryl-3',4'-trihydroxy-2'-oxopentyl)-amino-4-oxopyrimidine (R04639, EC 3.5.4.16). Catalysed by GTP cyclohydrolase IA: Syn6312_1508.
5) 7,8-Dihydroneopterin 3'-triphosphate => 6-Carboxy-5,6,7,8-tetrahydropterin. 7,8-Dihydroneopterin 3'-triphosphate + H2O <=> 6-Carboxy-5,6,7,8-tetrahydropterin + Acetaldehyde + Triphosphate (R09959, EC 4.1.2.50). Catalysed by 6-pyruvoyltetrahydropterin/6-carboxytetrahydropterin synthase: Syn6312_2267, Syn6312_2144.
6) 6-Carboxy-5,6,7,8-tetrahydropterin => 7-Carboxy-7-carbaguanine. 6-Carboxy-5,6,7,8-tetrahydropterin <=> 7-Carboxy-7-carbaguanine + Ammonia (R10002, EC 4.3.99.3). Catalysed by 7-carboxy-7-deazaguanine synthase: Syn6312_0583.
7) 7-Carboxy-7-carbaguanine => 7-Cyano-7-carbaguanine. 2 ATP + Ammonia + 7-Carboxy-7-carbaguanine <=> 2 AMP + 2 Diphosphate + 7-Cyano-7-carbaguanine (R09978, EC 6.3.4.20). Catalysed by 7-cyano-7-deazaguanine synthase: Syn6312_3621.
8) 7-Cyano-7-carbaguanine => 7-Aminomethyl-7-carbaguanine. 7-Aminomethyl-7-carbaguanine + 2 NADP+ <=> 7-Cyano-7-carbaguanine + 2 NADPH + 2 H+ (R07605, EC 1.7.1.13). Catalysed by 7-cyano-7-deazaguanine reductase: Syn6312_3268.

## Tetrahydrofolate biosynthesis, GTP => THF (module M00126, partly present)
1) GTP => Formamidopyrimidine nucleoside triphosphate. Reaction R00428 (Syn6312_1508), as in step 1 of module M00988.
2) Formamidopyrimidine nucleoside triphosphate => 2,5-Diaminopyrimidine nucleoside triphosphate. Reaction R05046 (Syn6312_1508), as in step 2 of module M00988.
3) 2,5-Diaminopyrimidine nucleoside triphosphate => 2,5-Diamino-6-(5'-triphosphoryl-3',4'-trihydroxy-2'-oxopentyl)-amino-4-oxopyrimidine. Reaction R05048 (Syn6312_1508), as in step 3 of module M00988.
4) 2,5-Diamino-6-(5'-triphosphoryl-3',4'-trihydroxy-2'-oxopentyl)-amino-4-oxopyrimidine => 7,8-Dihydroneopterin 3'-triphosphate. Reaction R04639 (Syn6312_1508), as in step 4 of module M00988.
5) 7,8-Dihydroneopterin 3'-triphosphate => Dihydroneopterin phosphate. Reaction R04638. No gene is listed for this step.
6) Dihydroneopterin phosphate => 7,8-Dihydroneopterin. Reaction R04621. No gene is listed for this step.
7) 7,8-Dihydroneopterin => 6-(Hydroxymethyl)-7,8-dihydropterin. 7,8-Dihydroneopterin <=> Glycolaldehyde + 6-(Hydroxymethyl)-7,8-dihydropterin (R03504, EC 4.1.2.25). Catalysed by 7,8-dihydroneopterin aldolase/epimerase/oxygenase: Syn6312_3465.
8) 6-(Hydroxymethyl)-7,8-dihydropterin => 6-Hydroxymethyl-7,8-dihydropterin diphosphate. ATP + 6-(Hydroxymethyl)-7,8-dihydropterin <=> AMP + 6-Hydroxymethyl-7,8-dihydropterin diphosphate (R03503, EC 2.7.6.3). Catalysed by 2-amino-4-hydroxy-6-hydroxymethyldihydropteridine diphosphokinase: Syn6312_0368.
9) From the product of step 7: 6-(Hydroxymethyl)-7,8-dihydropterin => Dihydropteroate. 6-(Hydroxymethyl)-7,8-dihydropterin + 4-Aminobenzoate <=> Dihydropteroate + H2O (R03066, EC 2.5.1.15). Catalysed by dihydropteroate synthase: Syn6312_1418.
10) From the product of step 8: 6-Hydroxymethyl-7,8-dihydropterin diphosphate => Dihydropteroate. 6-Hydroxymethyl-7,8-dihydropterin diphosphate + 4-Aminobenzoate <=> Diphosphate + Dihydropteroate (R03067, EC 2.5.1.15). Catalysed by dihydropteroate synthase: Syn6312_1418.
11) Dihydropteroate => Dihydrofolate. ATP + Dihydropteroate + L-Glutamate <=> ADP + Orthophosphate + Dihydrofolate (R02237, EC 6.3.2.12, 6.3.2.17). Catalysed by dihydrofolate synthase / folylpolyglutamate synthase: Syn6312_1526.
12) Dihydrofolate <=> Tetrahydrofolate. Reaction R00936 or R00939. No gene is listed for this step.

## Molybdenum cofactor biosynthesis, GTP => molybdenum cofactor (module M00880, partly present)
1) GTP => (8S)-3',8-Cyclo-7,8-dihydroguanosine 5'-triphosphate. GTP + S-Adenosyl-L-methionine + Reduced acceptor <=> (8S)-3',8-Cyclo-7,8-dihydroguanosine 5'-triphosphate + 5'-Deoxyadenosine + L-Methionine + Acceptor (R09394, EC 4.1.99.22). Catalysed by GTP 3',8-cyclase: Syn6312_1110.
2) (8S)-3',8-Cyclo-7,8-dihydroguanosine 5'-triphosphate => Precursor Z. (8S)-3',8-Cyclo-7,8-dihydroguanosine 5'-triphosphate + H2O <=> Precursor Z + Diphosphate (R11372, EC 4.6.1.17). Catalysed by cyclic pyranopterin monophosphate synthase: Syn6312_1111.
3) Precursor Z => Molybdopterin. Precursor Z + 2 Thiocarboxy-[sulfur-carrier protein] <=> Molybdopterin + 2 Sulfur-carrier protein (R09395, EC 2.8.1.12). Catalysed by molybdopterin synthase catalytic subunit: Syn6312_1113.
4) Molybdopterin => Adenylated molybdopterin. Reaction R09726. No gene is listed for this step.
5) Adenylated molybdopterin => Molybdoenzyme molybdenum cofactor. Adenylated molybdopterin + Molybdate <=> Molybdoenzyme molybdenum cofactor + AMP + H2O (R09735, EC 2.10.1.1). Catalysed by molybdopterin molybdotransferase: Syn6312_1109.

## Further reactions
* GTP => 2,5-Diamino-6-(5-phospho-D-ribosylamino)pyrimidin-4(3H)-one. GTP + 4 H2O <=> Formate + 2,5-Diamino-6-(5-phospho-D-ribosylamino)pyrimidin-4(3H)-one + 2 Orthophosphate (R00425, EC 3.5.4.25). Catalysed by 3,4-dihydroxy 2-butanone 4-phosphate synthase / GTP cyclohydrolase II: Syn6312_2181.
* 7,8-Dihydroneopterin 3'-triphosphate => 6-Pyruvoyltetrahydropterin. 7,8-Dihydroneopterin 3'-triphosphate <=> 6-Pyruvoyltetrahydropterin + Triphosphate (R04286, EC 4.2.3.12). Catalysed by 6-pyruvoyltetrahydropterin/6-carboxytetrahydropterin synthase: Syn6312_2267, Syn6312_2144.
* 7,8-Dihydroneopterin => 7,8-Dihydroxanthopterin. 7,8-Dihydroneopterin + Oxygen <=> 7,8-Dihydroxanthopterin + Formate + Glycolaldehyde (R11037, EC 1.13.11.81). Catalysed by 7,8-dihydroneopterin aldolase/epimerase/oxygenase: Syn6312_3465.
* 7,8-Dihydroneopterin <=> 7,8-Dihydromonapterin (R11073, EC 5.1.99.8). Catalysed by 7,8-dihydroneopterin aldolase/epimerase/oxygenase: Syn6312_3465.
* Tetrahydrofolate <=> THF-L-glutamate. ATP + Tetrahydrofolate + L-Glutamate <=> ADP + Orthophosphate + THF-L-glutamate (R00942, EC 6.3.2.17). Catalysed by dihydrofolate synthase / folylpolyglutamate synthase: Syn6312_1526.
* 4a-Hydroxytetrahydrobiopterin => Dihydrobiopterin. 4a-Hydroxytetrahydrobiopterin <=> Dihydrobiopterin + H2O (R04734, EC 4.2.1.96). Catalysed by 4a-hydroxytetrahydrobiopterin dehydratase: Syn6312_1203.
* Chorismate => 4-Amino-4-deoxychorismate. Chorismate + L-Glutamine <=> 4-Amino-4-deoxychorismate + L-Glutamate (R01716, EC 2.6.1.85). Catalysed by para-aminobenzoate synthetase component I: Syn6312_0264.
* THF-polyglutamate <=> THF-polyglutamate. ATP + THF-polyglutamate(n) + L-Glutamate <=> ADP + Orthophosphate + THF-polyglutamate(n+1) (R04241, EC 6.3.2.17). Catalysed by dihydrofolate synthase / folylpolyglutamate synthase: Syn6312_1526.

## Modules complete in this genome
* PreQ1 biosynthesis, GTP => 7-Aminomethyl-7-deazaguanine (M00988)
